Path2Models BMID000000142407: Selenocompound metabolism
Organism: Helicobacter pylori (strain ATCC 700392 / 26695)
5 reactions and 5 genes.
The model assigns no subsystems; reactions are grouped by the KEGG pathway of their KEGG reaction, so a group may be only a fragment of its pathway. Arrows are two-way because the pipeline did not curate directions.

1. Hydrogen selenide:NADP+ oxidoreductase, EC 1.8.1.2, 1.8.1.9
   2 H(+) + 3 H2O + 3 NADP(+) + hydrogen selenide ⇌ 5 H(+) + selenous acid + 3 NADPH  (intracellular)
   Genes: C694_04225 or C694_06010

2. Selenomethionine:tRNAMet ligase (AMP-forming), EC 6.1.1.10
   diphosphate(3-) + AMP + Sem-tRNA(Met) ⇌ L-selenomethionine + ATP + tRNA(Met)  (intracellular)
   Genes: C694_02125

3. selenophosphate:L-seryl-tRNASec selenium transferase, EC 2.9.1.1
   H(+) + phosphate + L-selenocysteinyl-tRNA(Sec) ⇌ selenophosphate + L-seryl-tRNA(Sec)  (intracellular)
   Genes: C694_07840

4. Selenocystathionine L-homocysteine-lyase (deaminating), EC 4.4.1.8
   2 H(+) + NH4(+) + pyruvate + selenohomocysteine ⇌ 2 H(+) + L-selenocystathionine + H2O  (intracellular)
   Genes: C694_00525

5. methaneselenol:NADP+ oxidoreductase, EC 1.8.1.9
   2 H2O + 2 NADP(+) + methylselenol ⇌ 2 H(+) + Methylselenic acid + 2 NADPH  (intracellular)
   Genes: C694_04225 or C694_06010